One subsystem of 257309.4 (emmamglass/PATHGENN), a genome-scale metabolic model of Corynebacterium diphtheriae NCTC 13129: 83 reactions and 74 genes.
The model file names no subsystems; reactions are grouped by the subsystem or pathway that their identifiers have in BiGG, VMH, KEGG or MetaCyc, so a group may be only a fragment of its pathway.
Gene identifiers with a prefix, such as rch:RUM_04020, appear to be sequence matches in KEGG and can belong to other species.

reaction | equation | compartment | EC | gene rule | PMID
P1,P4-Bis(5'-nucleosyl)-tetraphosphate nucleotidohydrolase | XppppX + H2O => XMP + XTP + H+ | cytosol | 3.6.1.17 | rch:RUM_04020 or tth:TT_C1859 | -
IMP dehydrogenase | IMP + H2O + NAD <=> NADH + H+ + XMP | cytosol | 1.1.1.205 | cau:Caur_0616 or cdi:DIP0581 or cdi:DIP0580 | -
Xanthosine 5'-Phosphate Phosphohydrolase | H2O + XMP => Phosphate + Xanthosine | cytosol | 3.1.3.5 | ibu:IB211_02952c | -
RXN0-363 | Xanthosine + H2O <=> D-Ribose + XAN | cytosol | 3.2.2.1, 3.2.2.8 | cdi:DIP1753 or cdi:DIP1469 or cdp:CD241_2221 | -
Xmp:Pyrophosphate Phosphoribosyltransferase | PRPP + XAN => PPi + H+ + XMP | cytosol | 2.4.2.22, 2.4.2.8 | cpaf:C6V80_01395 or cdh:CDB402_1862 | -
Gmp Synthetase | ATP + NH3 + XMP => PPi + AMP + 3 H+ + GMP | cytosol | 6.3.4.1, 6.3.5.2 | cdr:CDHC03_0518 or cdb:CDBH8_1263 | -
5'-AMP nucleotidase | H2O + GMP <=> Phosphate + Guanosine | cytosol | 3.1.3.5 | ibu:IB211_02952c | -
Guanosine ribohydrolase | Guanosine + H2O <=> Guanine + beta-D-Ribofuranose | cytosol | 3.2.2.1 | cdi:DIP1753 or cdi:DIP1469 or cdp:CD241_2221 | -
Diphosphate 5-Phospho-Alpha-D-Ribosyltransferase | PRPP + Guanine => PPi + H+ + GMP | cytosol | 2.4.2.22, 2.4.2.7, 2.4.2.8 | cdi:DIP1369 or cpaf:C6V80_01395 or cdh:CDB402_1862 or syf:Synpcc7942_2454 | -
Guanylate Kinase | ATP + H+ + GMP <=> ADP + GDP | cytosol | 2.7.4.8 | pvn:A7sIIA15_03470 or cdi:DIP1328 | -
Guanine Deaminase | H2O + H+ + Guanine => NH3 + XAN | cytosol | 3.5.4.3 | rru:Rru_A0650 | -
Xanthosine:Orthophosphate Ribosyltransferase | XAN + Ribose 1-phosphate => Phosphate + Xanthosine | cytosol | 2.4.2.-, 2.4.2.1 | cdi:DIP0271 | -
Deoxyguanosine:orthophosphate ribosyltransferase | deoxyribose-1-phosphate + Guanine => Phosphate + Deoxyguanosine | cytosol | 2.4.2.1, 2.4.2.4 | cdi:DIP0271 | -
dGTP triphosphohydrolase | dGTP + H2O <=> Triphosphate + Deoxyguanosine + H+ | cytosol | 3.1.5.1 | cdi:DIP1703 | -
ATP:deoxyguanosine 5'-phosphotransferase | ATP + Deoxyguanosine <=> ADP + H+ + dGMP | cytosol | 2.7.1.113 | rter:IDM49_03820 | -
2'-Deoxyguanosine 5'-monophosphate phosphohydrolase | dGMP + H2O => Deoxyguanosine + Phosphate | cytosol | 3.1.3.5 | ibu:IB211_02952c | -
Dgmp Phosphotransferase | ATP + H+ + dGMP <=> ADP + dGDP | cytosol | 2.7.4.12, 2.7.4.8 | pvn:A7sIIA15_03470 or cdi:DIP1328 | -
2'-Deoxyguanosine 5'-diphosphate:oxidized-thioredoxin | GDP + trdrd <=> dGDP + H2O + trdox | cytosol | 1.17.4.1 | cdi:DIP1867 or jpo:G7058_09485 or pzi:CWO85_01355 or cdi:DIP1865 or cdi:DIP1924 | -
dATP:pyruvate O2-phosphotransferase | Phosphoenolpyruvate + H+ + dGDP <=> Pyruvate + dGTP | cytosol | 2.7.1.40 | cdi:DIP1553 | -
GTP:pyruvate 2-O-phosphotransferase | GDP + Phosphoenolpyruvate + H+ <=> Pyruvate + GTP | cytosol | 2.7.1.40 | cdi:DIP1553 | -
dATP:pyruvate 2-O-phosphotransferase | Phosphoenolpyruvate + H+ + dADP <=> dATP + Pyruvate | cytosol | 2.7.1.40 | cdi:DIP1553 | -
Dadp Phosphotransferase | ATP + dADP <=> ADP + dATP | cytosol | 2.7.4.6 | cdz:CD31A_1786 | -
2'-Deoxyguanosine 5'-triphosphate diphosphohydrolase | H2O + dGTP => PPi + 2 H+ + dGMP | cytosol | 3.6.1.-, 3.6.1.19 | cted:CTEST_04230 or cdi:DIP1850 or cst:CLOST_0588 | -
Dgdp Phosphotransferase | ATP + dGDP <=> ADP + dGTP | cytosol | 2.7.4.6 | cdz:CD31A_1786 | -
2'-Deoxyadenosine 5'-diphosphate:oxidized-thioredoxin | ADP + trdrd <=> dADP + H2O + trdox | cytosol | 1.17.4.1 | cdi:DIP1867 or jpo:G7058_09485 or pzi:CWO85_01355 or cdi:DIP1865 or cdi:DIP1924 | -
Atp:Damp Phosphotransferase | ATP + H+ + dAMP <=> ADP + dADP | cytosol | 2.7.4.11, 2.7.4.3 | cdi:DIP0541 | -
Purine Nucleoside Phosphorylase | Guanine + Ribose 1-phosphate => Phosphate + Guanosine | cytosol | 2.4.2.1, 2.4.2.15 | cdi:DIP0271 | -
Inosinase | Inosine + H2O <=> HYXN + beta-D-Ribofuranose | cytosol | 3.2.2.1, 3.2.2.2 | cdi:DIP1753 or cdi:DIP1469 or cdp:CD241_2221 | -
Inosine:Phosphate Alpha-D-Ribosyltransferase | HYXN + Ribose 1-phosphate => Phosphate + Inosine | cytosol | 2.4.2.1, 2.4.2.15 | cdi:DIP0271 | -
Adenosine Deaminase | H2O + H+ + Adenosine <=> NH3 + Inosine | cytosol | 3.5.4.4 | cdi:DIP0638 | -
5'-AMP nucleotidase | H2O + IMP <=> Phosphate + Inosine | cytosol | 3.1.3.5, 3.1.3.99 | ibu:IB211_02952c | -
Deoxyinosine:orthophosphate ribosyltransferase | HYXN + deoxyribose-1-phosphate => Phosphate + Deoxyinosine | cytosol | 2.4.2.1, 2.4.2.4 | cdi:DIP0271 | -
Deoxyadenosine Aminohydrolase | Deoxyadenosine + H2O + H+ <=> Deoxyinosine + NH3 | cytosol | 3.5.4.4 | cdi:DIP0638 | -
Hypoxanthine Phosphoribosyltransferase | PRPP + HYXN => PPi + H+ + IMP | cytosol | 2.4.2.8 | cdh:CDB402_1862 | -
ADENYLOSUCCINATE-SYNTHASE-RXN | GTP + L-Aspartate + IMP => Phosphate + GDP + 2 H+ + Adenylosuccinate | cytosol | 6.3.4.4 | cdi:DIP2063 | -
6-N-(1,2-dicarboxyethyl)AMP AMP-lyase | Adenylosuccinate <=> AMP + Fumarate | cytosol | 4.3.2.2 | cdi:DIP1928 | -
6-N-(1,2-Dicarboxyethyl)Amp Amp-Lyase | SAICAR <=> Fumarate + AICAR | cytosol | 4.3.2.2 | cdi:DIP1928 | -
10-Formyltetrahydrofolate:5'-phosphoribosyl-5-amino-4- | AICAR + 10-Formyltetrahydrofolate <=> FAICAR + Tetrahydrofolate | cytosol | 2.1.2.3 | cdi:DIP0839 | -
Phosphoribosylglycinamide Formyltransferase | 10-Formyltetrahydrofolate + GAR <=> H+ + Tetrahydrofolate + N-Formyl-GAR | cytosol | 2.1.2.2 | cdi:DIP2057 or cdi:DIP0838 | -
Phosphoribosylformylglycinamidine Synthase | N-Formyl-GAR + H2O + ATP + L-Glutamine => 5'-Phosphoribosylformylglycinamidine + ADP + Phosphate + L-Glutamate + H+ | cytosol | 6.3.5.3 | cdi:DIP2130 | -
Phosphoribosylformylglycinamidine Cyclo-Ligase | ATP + 5'-Phosphoribosylformylglycinamidine <=> AIR + ADP + Phosphate + H+ | cytosol | 6.3.3.1 | cdi:DIP1919 | -
5-Amino-1-(5-Phospho-D-Ribosyl)Imidazole:Carbon-Dioxide Ligase (Adp-Forming) | ATP + H2CO3 + AIR => 5-phosphoribosyl-5-carboxyaminoimidazole + ADP + Phosphate + 2 H+ | cytosol | 6.3.4.18 | cdi:DIP0663 | -
IMP 1,2-hydrolase (decyclizing) | FAICAR => H2O + IMP | cytosol | 2.1.2.3, 3.5.4.10 | cdi:DIP0839 | -
N-Ribosyladenine Ribohydrolase | Adenosine + H2O <=> Adenine + beta-D-Ribofuranose | cytosol | 3.2.2.1, 3.2.2.7 | cdi:DIP1753 or cdi:DIP1469 or cdp:CD241_2221 | -
ADENPRIBOSYLTRAN-RXN | PRPP + Adenine => PPi + AMP + H+ | cytosol | 2.4.2.7, 2.4.2.8 | cdi:DIP1369 or cdh:CDB402_1862 or syf:Synpcc7942_2454 | -
Purine Nucleoside Phosphorylase | Phosphate + Adenosine <=> Adenine + Ribose 1-phosphate | cytosol | 2.4.2.1 | cdi:DIP0271 | -
Deoxyadenosine:orthophosphate ribosyltransferase | Adenine + deoxyribose-1-phosphate => Phosphate + Deoxyadenosine | cytosol | 2.4.2.1 | cdi:DIP0271 | -
GMP synthase | H2O + ATP + L-Glutamine + XMP => PPi + AMP + L-Glutamate + 3 H+ + GMP | cytosol | 6.3.5.2 | cdr:CDHC03_0518 or cdb:CDBH8_1263 | -
XTP pyrophosphohydrolase | XTP + H2O => PPi + 2 H+ + XMP | cytosol | 3.6.1.-, 3.6.1.19, 3.6.1.66 | cted:CTEST_04230 or cdi:DIP1850 or cst:CLOST_0588 | -
Bis(5'-Nucleosyl)-Tetraphosphatase (Asymmetrical) | GppppG + H2O => GTP + GMP + H+ | cytosol | 3.6.1.17 | rch:RUM_04020 or tth:TT_C1859 | -
3.6.4.9-RXN | H2O + ATP => ADP + Phosphate + H+ | cytosol | 3.6.1.15, 3.6.1.3, 3.6.1.5 | nsn:EXE58_08470 or dhd:Dhaf_3727 or cdi:DIP2286 or cdi:DIP0061 | -
APS:ATP adenylyltransferase | APS + ATP => Sulfate + H+ + AppppA | cytosol | 2.7.7.53 | aym:YM304_19730 or cdi:DIP1387 | -
P1,P4-Bis(5'-Adenosyl)-Tetraphosphate Adenylohydrolase | AppppA + H2O <=> AMP + ATP + H+ | cytosol | 3.6.1.17, 3.6.1.61 | rch:RUM_04020 or tth:TT_C1859 | -
ADP:ATP adenylyltransferase | ATP + ADP => Phosphate + H+ + AppppA | cytosol | 2.7.7.53 | aym:YM304_19730 or cdi:DIP1387 | -
Gtp Diphosphokinase | ATP + GTP <=> Guanosine 5'-triphosphate,3'-diphosphate + AMP + 2 H+ | cytosol | 2.7.6.5 | cdi:DIP1368 or artp:E5206_06395 or csh:Closa_3848 | -
Guanosine-5'-Triphosphate,3'-Diphosphate Pyrophosphatase | H2O + Guanosine 5'-triphosphate,3'-diphosphate => Phosphate + H+ + Guanosine 3',5'-bis(diphosphate) | cytosol | 3.6.1.11, 3.6.1.40 | cdi:DIP0920 or ckp:ckrop_0553 | -
Guanosine-3',5'-bis(diphosphate) 3'-pyrophosphohydrolase | Guanosine 3',5'-bis(diphosphate) + H2O => PPi + GDP | cytosol | 3.1.7.2 | cdi:DIP1368 or csh:Closa_3848 | -
5-carboxyamino-1-(5-phospho-D-ribosyl)imidazole carboxymutase | 5'-Phosphoribosyl-4-carboxy-5-aminoimidazole => 5-phosphoribosyl-5-carboxyaminoimidazole + H+ | cytosol | 5.4.99.18 | cdi:DIP0664 | -
2',3'-Cyclic GMP 3'-nucleotidohydrolase | 2',3'-Cyclic GMP + H2O <=> Gp + H+ | cytosol | 3.1.4.16 | ibu:IB211_02952c | -
3'-nucleotidase (GMP) | H2O + Gp => Phosphate + Guanosine | cytosol | 3.1.3.6 | ibu:IB211_02952c | -
2',3'-Cyclic AMP 3'-nucleotidohydrolase | 2',3'-Cyclic AMP + H2O <=> 3'-AMP + H+ | cytosol | 3.1.4.16 | ibu:IB211_02952c | -
3'-Adenosine monophosphate phosphohydrolase | H2O + 3'-AMP => Phosphate + Adenosine | cytosol | 3.1.3.6 | ibu:IB211_02952c | -
5'-Nucleotidase | H2O + AMP => Phosphate + Adenosine | cytosol | 3.1.3.5 | ibu:IB211_02952c | -
2'-Deoxyadenosine 5'-monophosphate phosphohydrolase | dAMP + H2O => Phosphate + Deoxyadenosine | cytosol | 3.1.3.5 | ibu:IB211_02952c | -
Sulfate Adenylyltransferase | PPi + APS => ATP + Sulfate | cytosol | 2.7.7.4 | hel:HELO_1715 or bbt:BBta_6984 or cad:Curi_c25190 or rpc:RPC_4017 or rpe:RPE_1761 or bsym:CIT39_26695 | -
Glutamine Ribosylpyrophosphate 5-Phosphate Amidotransferase | H2O + L-Glutamine + PRPP => PPi + L-Glutamate + H+ + 5-Phosphoribosylamine | cytosol | 2.4.2.14 | cdv:CDVA01_1765 | -
Phosphoribosylglycinamide Synthetase | 5-Phosphoribosylamine + ATP + Glycine => GAR + ADP + Phosphate + H+ | cytosol | 6.3.4.13 | cdi:DIP1932 | -
Allantoin Synthetase | 5-Hydroxy-2-oxo-4-ureido-2,5-dihydro-1H-imidazole-5-carboxylate + H+ => Allantoin + CO2 | cytosol | 4.1.1.- | rxy:Rxyl_2841 | -
Adenylylsulfate Kinase | ATP + APS <=> 3-phosphoadenylylsulfate + ADP + H+ | cytosol | 2.7.1.25 | bbt:BBta_6984 or cad:Curi_c25190 or rpc:RPC_4017 or rpe:RPE_1761 or bsym:CIT39_26695 | -
1-(5'-Phosphoribosyl)-5-Amino-4-Imidazolecarboxamide:Pyrophosphate Phosphoribosyltransferase | 5-Amino-4-imidazolecarboxyamide + PRPP => AICAR + PPi + H+ | cytosol | 2.4.2.7 | cdi:DIP1369 or syf:Synpcc7942_2454 | -
GTP diphosphohydrolase (diphosphate-forming) | H2O + GTP => PPi + 2 H+ + GMP | cytosol | 3.6.1.19, 3.6.1.8 | cted:CTEST_04230 or cdi:DIP1850 or cst:CLOST_0588 | -
Adenylate Cyclase, Nucleus | ATP => PPi + H+ + cAMP | cytosol | 4.6.1.1 | aba:Acid345_2395 or rhl:LPU83_pLPU83d0820 or lfs:HFV01_24045 or pser:ABRG53_f005 or arp:NIES39_E02730 or ter:Tery_3412 or emx:FKV68_21460 or cdi:DIP0332 | -
Adenosine 3',5'-Phosphate 5'-Nucleotidohydrolase, Nucleus | cAMP + H2O => AMP + H+ | cytosol | 3.1.4.17, 3.1.4.53 | malu:KU6B_44110 | -
Guanylate Cyclase, Nucleus | GTP => cGMP + PPi + H+ | cytosol | 4.6.1.1, 4.6.1.2 | aba:Acid345_2395 or rhl:LPU83_pLPU83d0820 or lfs:HFV01_24045 or pser:ABRG53_f005 or arp:NIES39_E02730 or ter:Tery_3412 or emx:FKV68_21460 or cdi:DIP0332 | -
Phosphoribosylaminoimidazole-Succinocarboxamide Synthetase | ATP + L-Aspartate + 5'-Phosphoribosyl-4-carboxy-5-aminoimidazole => ADP + Phosphate + 2 H+ + SAICAR | cytosol | 6.3.2.6 | cdd:CDCE8392_1817 | -
Adenylokinase | ATP + AMP + H+ <=> 2 ADP | cytosol | 2.7.4.3 | cdi:DIP0541 | -
ATP:IDP phosphotransferase | ATP + IDP <=> ADP + ITP | cytosol | 2.7.4.6 | cdz:CD31A_1786 | -
Inosine 5'-triphosphate pyrophosphohydrolase | ITP + H2O => PPi + 2 H+ + IMP | cytosol | 3.6.1.-, 3.6.1.19, 3.6.1.8 | cted:CTEST_04230 or cdi:DIP1850 or cst:CLOST_0588 | -
ATP:ADP phosphatransferase | => | several | - | cdz:CD31A_1786 | - Closed in the default model.
Gdp Phosphotransferase | ATP + GDP <=> ADP + GTP | cytosol | 2.7.4.6 | cdz:CD31A_1786 | -
Atp:Didp Phosphotransferase | dIDP + ATP <=> dITP + ADP | cytosol | 2.7.4.6 | cdz:CD31A_1786 | -
2'-Deoxyinosine-5'-triphosphate pyrophosphohydrolase | dITP + H2O => dIMP + PPi + 2 H+ | cytosol | 3.6.1.-, 3.6.1.19 | cted:CTEST_04230 or cdi:DIP1850 or cst:CLOST_0588 | -
Adp-Ribose Pyrophosphatase | ADPribose + H2O => AMP + 2 H+ + ribose-5-phosphate | cytosol | 3.6.1.-, 3.6.1.13, 3.6.1.21 | ssyi:EKG83_40780 or ttc:FOKN1_0846 | -

Genes: cdi:DIP1753, cdi:DIP1469, cdp:CD241_2221, rch:RUM_04020, tth:TT_C1859, cau:Caur_0616, cdi:DIP0581, cdi:DIP0580, nsn:EXE58_08470, dhd:Dhaf_3727, cdi:DIP2286, cdi:DIP0061, aym:YM304_19730, cdi:DIP1387, cdi:DIP1368, csh:Closa_3848, artp:E5206_06395, cdi:DIP2130, malu:KU6B_44110, cdi:DIP0839, cdi:DIP1867, jpo:G7058_09485, pzi:CWO85_01355, cdi:DIP1865, cdi:DIP1924, cdi:DIP0638, cdi:DIP0664, cdi:DIP1932, ibu:IB211_02952c, hel:HELO_1715, bbt:BBta_6984, cad:Curi_c25190, rpc:RPC_4017, rpe:RPE_1761, bsym:CIT39_26695, cdi:DIP1928, cdv:CDVA01_1765, rxy:Rxyl_2841, cdi:DIP1703, cdi:DIP1919, cdi:DIP2057, cdi:DIP0838, cdi:DIP1369, cdh:CDB402_1862, syf:Synpcc7942_2454, cpaf:C6V80_01395, cted:CTEST_04230, cdi:DIP1850, cst:CLOST_0588, rru:Rru_A0650, cdr:CDHC03_0518, cdb:CDBH8_1263, aba:Acid345_2395, rhl:LPU83_pLPU83d0820, lfs:HFV01_24045, pser:ABRG53_f005, arp:NIES39_E02730, ter:Tery_3412, emx:FKV68_21460, cdi:DIP0332, cdd:CDCE8392_1817, cdi:DIP0663, cdi:DIP2063, cdi:DIP0271, pvn:A7sIIA15_03470, cdi:DIP1328, cdi:DIP1553, cdi:DIP0541, cdz:CD31A_1786, rter:IDM49_03820, ssyi:EKG83_40780, ttc:FOKN1_0846, cdi:DIP0920, ckp:ckrop_0553

Subsystem: Purine metabolism